One subsystem of NL_bin_38_pep (JianfengLiu1/Biohydrogen_GEMs_iMeta), a genome-scale metabolic model of an organism or community that the file does not name: 22 reactions and 11 genes.
The model file names no subsystems; reactions are grouped by the subsystem or pathway that their identifiers have in BiGG, VMH, KEGG or MetaCyc, so a group may be only a fragment of its pathway.

1. Cuprous Oxidase (Cu+1), EC 1.16.3
   4 Cu+ + 4 H+ + O2 → 4 Copper + 2 H2O  (periplasm)
   Genes: NL_bin_38_GM000720

2. Iron (Fe+2) transport out via proton antiport (periplasm)
   Fe2+ [cytosol] + H+ [periplasm] → Fe2+ [periplasm] + H+ [cytosol]

3. Ferroxidase, EC 1.16.3.1
   4 Fe2+ + 4 H+ + O2 → 4 Iron (Fe3+) + 2 H2O  (periplasm)
   Genes: NL_bin_38_GM000720

4. Iron (III) transport via ABC system (periplasm to cytoplasm), EC 3.6.3.30
   ATP [cytosol] + Iron (Fe3+) [periplasm] + H2O [cytosol] → ADP [cytosol] + Iron (Fe3+) [cytosol] + H+ [cytosol] + Phosphate [cytosol]
   Genes: NL_bin_38_GM000271 or NL_bin_38_GM000530

5. Magnesium (Mg+2) transport in/out via proton antiport (periplasm)
   2 H+ [periplasm] + Magnesium [cytosol] → 2 H+ [cytosol] + Magnesium [periplasm]

6. Ammonia reversible transport (periplasm)
   Ammonium [periplasm] ⇌ Ammonium [cytosol]
   Genes: none (spontaneous)

7. O2 transport via diffusion (periplasm)
   O2 [periplasm] ⇌ O2 [cytosol]
   Genes: none (spontaneous)

8. Cadmium (Cd+2) ABC transporter (periplasm), EC 3.6.3.3, 3.6.3.46
   ATP [cytosol] + Cadmium [cytosol] + H2O [cytosol] → ADP [cytosol] + Cadmium [periplasm] + H+ [cytosol] + Phosphate [cytosol]
   Genes: NL_bin_38_GM000545

9. Cadmium (+2) transport in via permease (no H+)
   Cadmium [periplasm] → Cadmium [cytosol]

10. Cadmium (Cd+2) transport out via proton antiport (periplasm)
   Cadmium [cytosol] + H+ [periplasm] → Cadmium [periplasm] + H+ [cytosol]
   Genes: NL_bin_38_GM000069 or NL_bin_38_GM000236

11. Cobalt (Co+2) ABC transporter (periplasm)
   ATP [cytosol] + Co2+ [cytosol] + H2O [cytosol] → ADP [cytosol] + Co2+ [periplasm] + H+ [cytosol] + Phosphate [cytosol]
   Genes: NL_bin_38_GM000545

12. Cobalt transport in via permease (no H+)
   Co2+ [periplasm] → Co2+ [cytosol]

13. Cobalt (Co+2) transport out via proton antiport (periplasm)
   Co2+ [cytosol] + H+ [periplasm] → Co2+ [periplasm] + H+ [cytosol]
   Genes: NL_bin_38_GM000069 or NL_bin_38_GM000236

14. Potassium transport in via proton symport (periplasm)
   H+ [periplasm] + Potassium [periplasm] → H+ [cytosol] + Potassium [cytosol]
   Genes: NL_bin_38_GM001355

15. Potassium transport out via proton antiport (periplasm)
   H+ [periplasm] + Potassium [cytosol] → H+ [cytosol] + Potassium [periplasm]
   Genes: NL_bin_38_GM000258

16. Manganese (Mn+2) transport out via proton antiport (periplasm)
   H+ [periplasm] + Manganese [cytosol] → H+ [cytosol] + Manganese [periplasm]
   Genes: NL_bin_38_GM000069 or NL_bin_38_GM000236

17. Manganese Mn2 transport via ABC system periplasm, EC 3.6.3.35
   ATP [cytosol] + H2O [cytosol] + Manganese [periplasm] → ADP [cytosol] + H+ [cytosol] + Manganese [cytosol] + Phosphate [cytosol]
   Genes: NL_bin_38_GM000328 and NL_bin_38_GM000329 and NL_bin_38_GM000330

18. Nickle (Ni+2) transport out via proton antiport (periplasm)
   H+ [periplasm] + Nickel [cytosol] → H+ [cytosol] + Nickel [periplasm]
   Genes: NL_bin_38_GM000069 or NL_bin_38_GM000236

19. Nickel (+2) transport in via permease (no H+)
   Nickel [periplasm] → Nickel [cytosol]

20. Zinc (Zn+2) ABC transporter, efflux (periplasm), EC 3.6.3.5
   ATP [cytosol] + H2O [cytosol] + Zinc [cytosol] → ADP [cytosol] + H+ [cytosol] + Phosphate [cytosol] + Zinc [periplasm]
   Genes: NL_bin_38_GM000545

21. Zinc (Zn+2) transport via ABC system (periplasm), EC 3.6.3.5
   ATP [cytosol] + H2O [cytosol] + Zinc [periplasm] → ADP [cytosol] + H+ [cytosol] + Phosphate [cytosol] + Zinc [cytosol]
   Genes: NL_bin_38_GM000329 or (NL_bin_38_GM000328 and NL_bin_38_GM000329 and NL_bin_38_GM000330)

22. Zinc (Zn+2) transport out via proton antiport (periplasm)
   H+ [periplasm] + Zinc [cytosol] → H+ [cytosol] + Zinc [periplasm]
   Genes: NL_bin_38_GM000069 or NL_bin_38_GM000236

Genes: NL_bin_38_GM000545, NL_bin_38_GM000069, NL_bin_38_GM000236, NL_bin_38_GM000720, NL_bin_38_GM000271, NL_bin_38_GM000530, NL_bin_38_GM001355, NL_bin_38_GM000258, NL_bin_38_GM000328, NL_bin_38_GM000329, NL_bin_38_GM000330

Subsystem: Inorganic Ion Transport and Metabolism